# One carbon pool by folate - Rhodococcus sp. DN22
KEGG pathway rhoo00670
Organism: Rhodococcus sp. DN22 (Prokaryotes > Bacteria > Actinomycetota > Rhodococcus)
Genes are placed on KEGG's reference pathway by orthology. The organism may not use every step.
Only part of this genome's gene assignments is listed here.
Class: Metabolism > Metabolism of cofactors and vitamins

Methionine degradation (module M00035, complete in this genome):
(1) L-Methionine => S-Adenosyl-L-methionine. Orthophosphate + Diphosphate + S-Adenosyl-L-methionine <=> ATP + L-Methionine + H2O (R00177, EC 2.5.1.6). Catalysed by S-adenosylmethionine synthetase: metK (RA302_14240).
(2) S-Adenosyl-L-methionine => S-Adenosyl-L-homocysteine. S-Adenosyl-L-methionine + DNA cytosine <=> S-Adenosyl-L-homocysteine + 5-Methylcytosine in DNA (R04858, EC 2.1.1.37). Catalysed by DNA (cytosine-5)-methyltransferase 1: dcm (RA302_01670), dcm (RA302_19095), RA302_30300.
(3) S-Adenosyl-L-homocysteine => L-Homocysteine. S-Adenosyl-L-homocysteine + H2O <=> Adenosine + L-Homocysteine (R00192, EC 3.13.2.1). Catalysed by adenosylhomocysteinase: ahcY (RA302_10725).
(4) L-Serine + L-Homocysteine => L-Cystathionine. L-Serine + L-Homocysteine <=> L-Cystathionine + H2O (R01290, EC 4.2.1.22). Catalysed by cystathionine beta-synthase: RA302_20715.

Further reactions:
Tetrahydrofolate <=> 5,10-Methylenetetrahydrofolate. 5,10-Methylenetetrahydrofolate + Glycine + H2O <=> Tetrahydrofolate + L-Serine (R00945, EC 2.1.2.1). Catalysed by glycine hydroxymethyltransferase: glyA (RA302_18930), glyA (RA302_20640).
5-Methyltetrahydrofolate <=> Tetrahydrofolate. 5-Methyltetrahydrofolate + L-Homocysteine <=> Tetrahydrofolate + L-Methionine (R00946, EC 2.1.1.13). Catalysed by 5-methyltetrahydrofolate--homocysteine methyltransferase: metH (RA302_15120), metH (RA302_33365).
Tetrahydrofolate <=> 5,10-Methylenetetrahydrofolate. [Protein]-S8-aminomethyldihydrolipoyllysine + Tetrahydrofolate <=> Dihydrolipoylprotein + 5,10-Methylenetetrahydrofolate + Ammonia (R04125, EC 2.1.2.10). Catalysed by glycine cleavage system T protein (aminomethyltransferase): gcvT (RA302_17285).
5,10-Methylenetetrahydrofolate <=> Tetrahydrofolate. 5,10-Methylenetetrahydrofolate + dUMP + NADPH + H+ <=> Tetrahydrofolate + dTMP + NADP+ (R06613, EC 2.1.1.148). Catalysed by thymidylate synthase (FAD): thyX (RA302_12995).
5,10-Methenyltetrahydrofolate => Folinic acid. Folinic acid <=> 5,10-Methenyltetrahydrofolate + H2O (R02300, EC 2.1.2.10). Catalysed by glycine cleavage system T protein (aminomethyltransferase): gcvT.
5,10-Methenyltetrahydrofolate => Tetrahydrofolate. 5'-Phosphoribosylglycinamide + 5,10-Methenyltetrahydrofolate + H2O <=> 5'-Phosphoribosyl-N-formylglycinamide + Tetrahydrofolate (R04326, EC 2.1.2.2). Catalysed by phosphoribosylglycinamide formyltransferase 1: purN (RA302_21560).
10-Formyltetrahydrofolate => Tetrahydrofolate. 10-Formyltetrahydrofolate + H2O <=> Formate + Tetrahydrofolate (R00944, EC 3.5.1.10). Catalysed by formyltetrahydrofolate deformylase: purU (RA302_07975).
10-Formyltetrahydrofolate <=> Tetrahydrofolate. 10-Formyltetrahydrofolate + 5'-Phosphoribosylglycinamide <=> Tetrahydrofolate + 5'-Phosphoribosyl-N-formylglycinamide (R04325, EC 2.1.2.2). Catalysed by phosphoribosylglycinamide formyltransferase 1: purN.
10-Formyltetrahydrofolate <=> Tetrahydrofolate. 10-Formyltetrahydrofolate + 1-(5'-Phosphoribosyl)-5-amino-4-imidazolecarboxamide <=> Tetrahydrofolate + 1-(5'-Phosphoribosyl)-5-formamido-4-imidazolecarboxamide (R04560, EC 2.1.2.3). Catalysed by phosphoribosylaminoimidazolecarboxamide formyltransferase / IMP cyclohydrolase: purH (RA302_21555).

Other genes on the map:
gcvP (RA302_15285): glycine cleavage system P protein (glycine dehydrogenase) [K00281; EC 1.4.4.2]
lpdA (RA302_07705): dihydrolipoyl dehydrogenase [K00382; EC 1.8.1.4]
lpdA (RA302_22435): dihydrolipoyl dehydrogenase [K00382; EC 1.8.1.4]
lpdA (RA302_24480): dihydrolipoyl dehydrogenase [K00382; EC 1.8.1.4]
lpdA (RA302_29740): dihydrolipoyl dehydrogenase [K00382; EC 1.8.1.4]
gcvH (RA302_15310): glycine cleavage system H protein [K02437]

Modules complete in this genome:
Methionine degradation (M00035)
Glycine cleavage system (M00621)
